One subsystem of Lactobacillus salivarius strain JCM 1040 (Tjmoutinho/Lactobacillus), a genome-scale metabolic model of Ligilactobacillus salivarius: 7 reactions and 4 genes.
The model file names no subsystems; reactions are grouped by the subsystem or pathway that their identifiers have in BiGG, VMH, KEGG or MetaCyc, so a group may be only a fragment of its pathway.

- H2O + N-acetyl-LL-2,6-diaminopimelate <=> Acetate + LL-2,6-Diaminopimelate in the cytosol. N6-Acetyl-LL-2,6-diaminoheptanedioate amidohydrolase (EC 3.5.1.47), encoded by 1624__SBML_DOT7SBML_DOT__peg_._1442.
- LL-2,6-Diaminopimelate <=> meso-2,6-Diaminopimelate in the cytosol. LL-2,6-Diaminoheptanedioate 2-epimerase (EC 5.1.1.7), encoded by 1624__SBML_DOT7SBML_DOT__peg_._1767.
- H+ + meso-2,6-Diaminopimelate <=> CO2 + L-Lysine in the cytosol. meso-2,6-diaminoheptanedioate carboxy-lyase (L-lysine-forming) (EC 4.1.1.20), encoded by 1624__SBML_DOT7SBML_DOT__peg_._1909.
- ATP + meso-2,6-Diaminopimelate + UDP-N-acetylmuramoyl-L-alanyl-D-glutamate => ADP + Phosphate + H+ + UDP-N-acetylmuramoyl-L-alanyl-D-gamma-glutamyl-meso-2-6-diaminopimelate in the cytosol. UDP-N-acetylmuramoyl-L-alanyl-D-glutamate:(L)-meso-2,6-diaminoheptanedioate gamma-ligase (ADP-forming) (EC 6.3.2.13), no gene assigned.
- ATP + Ala-Ala + UDP-N-acetylmuramoyl-L-alanyl-D-gamma-glutamyl-meso-2-6-diaminopimelate => ADP + Phosphate + H+ + UDP-N-acetylmuramoyl-L-alanyl-D-glutamyl-6-carboxy-L-lysyl-D-alanyl- D-alanine in the cytosol. UDP-N-acetylmuramoyl-L-alanyl-D-glutamyl-meso-2,6-diaminoheptanedioate:D-alanyl-D-alanine ligase(ADP-forming) (EC 6.3.2.10, 6.3.2.15), no gene assigned.
- L-2-Amino-6-oxopimelate => H2O + H+ + tetrahydrodipicolinate in the cytosol. rxn03012 (EC 3.5.99.-), no gene assigned.
- H2O + Acetyl-CoA + tetrahydrodipicolinate <=> CoA + L-2-Acetamido-6-oxopimelate in the cytosol. Acetyl-CoA:L-2,3,4,5-tetrahydrodipicolinate N2-acetyltransferase (EC 2.3.1.89), encoded by 1624__SBML_DOT7SBML_DOT__peg_._1441.

Genes: 1624__SBML_DOT7SBML_DOT__peg_._1441, 1624__SBML_DOT7SBML_DOT__peg_._1767, 1624__SBML_DOT7SBML_DOT__peg_._1442, 1624__SBML_DOT7SBML_DOT__peg_._1909

Subsystem: Lysine biosynthesis